MGYG000313469.gff (ParkinsonLab/ChickenGIT_modeling): L-homoserine biosynthesis
Organism: an organism or community that the file does not name
4 reactions and 2 genes.

1. ATP:L-aspartate 4-phosphotransferase, EC 2.7.2.4
   ATP + L-Aspartate ⇌ ADP + 4-Phospho-L-aspartate  (cytosol)
   KEGG R00480; MetaNetX MNXR96085

2. L-Aspartate-4-semialdehyde:NADP+ oxidoreductase (phosphorylating), EC 1.2.1.11
   Phosphate + NADP + L-Aspartate4-semialdehyde ⇌ H+ + NADPH + 4-Phospho-L-aspartate  (cytosol)
   Genes: MGYG000313469_1_53394_52378
   KEGG R02291; MetaNetX MNXR96039

3. L-Homoserine:NAD+ oxidoreductase, EC 1.1.1.3
   H+ + NADH + L-Aspartate4-semialdehyde → NAD + L-Homoserine  (cytosol)
   Genes: MGYG000313469_11_32518_31436
   KEGG R01773; MetaNetX MNXR100735

4. L-Homoserine:NADP+ oxidoreductase, EC 1.1.1.3
   H+ + NADPH + L-Aspartate4-semialdehyde → NADP + L-Homoserine  (cytosol)
   Genes: MGYG000313469_11_32518_31436
   KEGG R01775; MetaNetX MNXR100734

Genes: MGYG000313469_11_32518_31436, MGYG000313469_1_53394_52378